Pathway: Acarbose and validamycin biosynthesis - Arthrobacter sp. ZXY-2
KEGG pathway arx00525
Organism: Arthrobacter sp. ZXY-2 (Prokaryotes > Bacteria > Actinomycetota > Arthrobacter)
The steps and any description are KEGG's general ones. This genome's genes are matched to them by orthology.
Class: Metabolism > Biosynthesis of other secondary metabolites

Reactions
* D-Glucose 1-phosphate => dTDP-glucose. dTTP + D-Glucose 1-phosphate <=> Diphosphate + dTDP-glucose (R02328, EC 2.7.7.24). Catalysed by glucose-1-phosphate thymidylyltransferase: rffH (ARZXY2_1814).
* dTDP-glucose => dTDP-4-oxo-6-deoxy-D-glucose. dTDP-glucose <=> dTDP-4-oxo-6-deoxy-D-glucose + H2O (R06513, EC 4.2.1.46). Catalysed by dTDP-glucose 4,6-dehydratase: rffG (ARZXY2_1815).

Compounds on the reference map, across all species
D-Glucose 1-phosphate; dTDP-glucose; dTDP-4-amino-4,6-dideoxy-D-glucose; Acarbose; dTDP-4-oxo-6-deoxy-D-glucose; Validamycin A; 2-epi-5-epi-Valiolone; 2-epi-5-epi-Valiolone 7-phosphate; 5-epi-Valiolone 7-phosphate; 5-epi-Valiolone; 2-Keto-5-epi-valiolone; Valienone; Valienone 7-phosphate; Salbostatin; Cetoniacytone A; Validoxylamine A; alpha-D-Sedoheptulopyranose 7-phosphate; Acarbose 7IV-phosphate; 5-epi-Valiolol 7-phosphate; 1-epi-Valienol 7-phosphate; 1,7-Diphospho-1-epi-valienol; NDP-1-epi-valienol 7-phosphate; dTDP-acarviose-7-phosphate; 1-epi-Valienol 1-phosphate; NDP-1-epi-valienol; Salbostatin 6'-phosphate; Validamine 7-phosphate; Validone 7-phosphate; Validoxylamine A 7'-phosphate; 2-Amino-5-epi-valiolone; 2-Aminovalienone; Cetoniacytone B; Validamycin B; Valienol 1-phosphate; GDP-valienol; Valienol 7-phosphate

Related pathways
* Pentose phosphate pathway; Amino sugar and nucleotide sugar metabolism
